2702.523 (emmamglass/bacterialvaginosis_interactions): Propanoate metabolism
Organism: Gardnerella vaginalis
5 reactions and 6 genes.
The model file names no subsystems; reactions are grouped by the subsystem or pathway that their identifiers have in BiGG, VMH, KEGG or MetaCyc, so a group may be only a fragment of its pathway.
The model names genes by KEGG entries, such as gvg:HMPREF0421_20574. These are probably homologs, not this organism's own genes.

1. ATP:propanoate phosphotransferase, EC 2.7.2.1, 2.7.2.15
   Propionate + ATP ⇌ Propionyl phosphate + ADP  (cytosol)
   Genes: gvg:HMPREF0421_20574

2. PTAALT-RXN, EC 2.3.1.-, 2.3.1.222, 2.3.1.8
   Phosphate + Propionyl-CoA ⇌ CoA + Propionyl phosphate  (cytosol)
   Genes: gvh:HMPREF9231_0975

3. Propane-1,2-diol:NAD+ oxidoreductase, EC 1.1.1.77
   1,2-Propanediol + NAD ⇌ L-Lactaldehyde + NADH + H+  (cytosol)
   Genes: gvh:HMPREF9231_0868

4. 2-Hydroxybutyrate:NAD+ oxidoreductase, EC 1.1.1.27
   2-Hydroxybutyrate + NAD ⇌ NADH + H+ + 2-Oxobutyrate  (cytosol)
   Genes: gvh:HMPREF9231_0845 or gvg:HMPREF0421_20527

5. 2-Oxobutanoate formate lyase, EC 2.3.1.-, 2.3.1.54
   2-Oxobutyrate + CoA ⇌ Formate + Propionyl-CoA  (cytosol)
   Genes: gvg:HMPREF0421_20633